Biosynthesis of unsaturated fatty acids - Psychrobacter sp. G
KEGG pathway pso01040
Organism: Psychrobacter sp. G (Prokaryotes > Bacteria > other Gammaproteobacteria > Psychrobacter)
Derived from the reference map by orthology, which does not show that the pathway is active here.
Class: Metabolism > Lipid metabolism

[Reactions]
* Palmitoyl-CoA => Hexadecanoic acid. Palmitoyl-CoA + H2O <=> CoA + Hexadecanoic acid (R01274, EC 3.1.2.2, 3.1.2.20, 3.1.2.-). Catalysed by acyl-CoA thioesterase I: PSYCG_13180; acyl-CoA thioesterase II: PSYCG_12350.
* Stearoyl-CoA => Oleoyl-CoA. Stearoyl-CoA + 2 Ferrocytochrome b5 + Oxygen + 2 H+ <=> Oleoyl-CoA + 2 Ferricytochrome b5 + 2 H2O (R02222, EC 1.14.19.1). Catalysed by stearoyl-CoA desaturase (Delta-9 desaturase): PSYCG_05240.
* Links Stearoyl-CoA and Oleoyl-CoA. Stearoyl-CoA + NADPH + H+ + Oxygen <=> Oleoyl-CoA + NADP+ + 2 H2O (R12048, EC 1.14.19.-). Catalysed by NADPH-dependent stearoyl-CoA 9-desaturase: PSYCG_00915; stearoyl-CoA 9-desaturase NADPH oxidoreductase: PSYCG_00920.
* Palmitoyl-CoA => Palmitoleoyl-CoA. Palmitoyl-CoA + 2 Ferrocytochrome b5 + Oxygen + 2 H+ <=> Palmitoleoyl-CoA + 2 Ferricytochrome b5 + 2 H2O (R12173, EC 1.14.19.1). Catalysed by stearoyl-CoA desaturase (Delta-9 desaturase): PSYCG_05240.
